Path2Models BMID000000142585: Atrazine degradation
Organism: Mycobacterium tuberculosis CTRI-2
1 reaction and 3 genes.
The model assigns no subsystems; reactions are grouped by the KEGG pathway of their KEGG reaction, so a group may be only a fragment of its pathway. Arrows are two-way because the pipeline did not curate directions.

- 2 H(+) + urea + H2O ⇌ CO(2) + 2 NH4(+) in the intracellular. Urea amidohydrolase (EC 3.5.1.5), encoded by MTCTRI2_1880 or MTCTRI2_1881 or MTCTRI2_1882. KEGG R00131.